# De Novo Triacylglycerol Biosynthesis TG(16:0/20:2(11Z,14Z)/18:1(9Z)) (SMP0159259, PW160928)

Organism: Bos taurus
Category: Metabolite Pathway / Metabolic
Propagated by homology from SMP0032762

## Reactions among these elements
1. Dihydroxyacetone phosphate + NADH => Glycerol 3-phosphate + NAD; enzyme: Glycerol-3-phosphate dehydrogenase [NAD(+)], cytoplasmic (GPD1)
2. LysoPA(16:0/0:0) + Eicosadienoyl-CoA => Coenzyme A + PA(16:0/20:2(11Z,14Z)); enzyme: 1-Acyl-sn-glycerol-3-phosphate acyltransferase (AGPAT1)
3. PA(16:0/20:2(11Z,14Z)) + Water => DG(16:0/20:2(11Z,14Z)/0:0) + Phosphate; enzyme: Phosphatidate phosphatase
4. DG(16:0/20:2(11Z,14Z)/0:0) + Oleoyl-CoA => TG(16:0/20:2(11Z,14Z)/18:1(9Z)) + Coenzyme A; enzyme: Diacylglycerol O-acyltransferase

## Proteins
Glycerol-3-phosphate dehydrogenase [NAD(+)], cytoplasmic (GPD1, Q5EA88)

## Metabolites
Coenzyme A; DG(16:0/20:2(11Z,14Z)/0:0); Dihydroxyacetone phosphate; Eicosadienoyl-CoA; Glycerol 3-phosphate; Hydrogen Ion; LysoPA(16:0/0:0); NAD; NADH; Oleoyl-CoA; PA(16:0/20:2(11Z,14Z)); Phosphate; TG(16:0/20:2(11Z,14Z)/18:1(9Z)); Water

## Summary
A triglyceride (TG, triacylglycerol, TAG, or triacylglyceride) is an ester derived from glycerol and three fatty acids. Triglycerides are the main constituents of body fat in humans and other animals, as well as vegetable fat. They are also present in the blood to enable the bidirectional transference of adipose fat and blood glucose from the liver, and are a major component of human skin oils. (Wikipedia) De novo biosynthesis of triglycerides is also known as the phosphatidic acid pathway, and it is mainly associated with the liver and adipose tissue. All membrane-localized enzymes are coloured dark green in the image. First, dihydroxyacetone phosphate (or glycerone phosphate) from glycolysis is used by the cytosolic enzyme glycerol-3-phosphate dehydrogenase [NAD(+)] to synthesize sn-glycerol 3-phosphate. Second, the mitochondrial outer membrane enzyme glycerol-3-phosphate acyltransferase esterifies an acyl-group to the sn-1 position of sn-glycerol 3-phosphate to form 1-acyl-sn-glycerol 3-phosphate (lysophosphatidic acid or LPA). The next three steps are localized to the endoplasmic reticulum membrane. The enzyme 1-acyl-sn-glycerol-3-phosphate acyltransferase converts LPA into phosphatidic acid (1,2-diacyl-sn-glycerol 3-phosphate) by esterifying an acyl-group to the sn-2 position of the glycerol backbone. Next, magnesium-dependent phosphatidate phosphatase catalyzes the conversion of phosphatidic acid into diacylglycerol. Last, the enzyme diacylglycerol O-acyltransferase synthesizes triacylglycerol from diacylglycerol and a fatty acyl-CoA.

## References
PMID 16305752, PMID 16276094, PMID 11860120, PMID 19393038, PMID 11827942, PMID 12077321